pyruvate metabolism in Arabidopsis thaliana
Subsystem of ArabidopsisCoreModel (ankueken/network_reduction_by_balanced_complexes), a genome-scale metabolic model of Arabidopsis thaliana. It holds 21 reactions and 24 genes.

1. Mal dehydrogenase, EC 1.1.1.82
   Oxaloacetate + NADPH => Malate + NADP+  (cytosol)
   Genes: AT5G58330

2. Mal dehydrogenase, EC 1.1.1.40
   H+, proton + Malate + NADP+ => CO2, carbon dioxide + NADPH + Pyruvate  (cytosol)
   Genes: 4* (NADP-ME1 or NADP-ME2 or NADP-ME3)

3. Mal dehydrogenase, EC 1.1.1.82
   H+, proton + Oxaloacetate + NADPH => Malate + NADP+  (mitochondria)
   Genes: AT5G58330

4. iCit dehydrogenase, EC 1.1.1.42
   Isocitrate + NADP+ => CO2, carbon dioxide + alpha-Ketoglutarate, 2-Oxoglutarate + NADPH  (mitochondria)
   Genes: AT5G14590

5. Pyr phosphate dikinase, EC 2.7.9.1
   Orthophosphate + ATP + Pyruvate => 2 H+, proton + Diphosphate, Pyrophosphate + Phosphoenolpyruvate + Adenosine 5-phosphate  (chloroplast)
   Genes: PPDK

6. Pyr phosphate dikinase, EC 2.7.9.1
   2 H+, proton + Diphosphate, Pyrophosphate + Phosphoenolpyruvate + Adenosine 5-phosphate => Orthophosphate + ATP + Pyruvate  (chloroplast)
   Genes: PPDK

7. Mal dehydrogenase, EC 1.1.1.82
   H+, proton + NADPH + Oxaloacetate => NADP+ + Malate  (chloroplast)
   Genes: AT5G58330

8. Mal dehydrogenase, EC 1.1.1.40
   NADP+ + Malate => NADPH + CO2, carbon dioxide + Pyruvate  (chloroplast)
   Genes: 4* (NADP-ME2 or NADP-ME3 or NADP-ME4)

9. Mal dehydrogenase, EC 1.1.1.37
   NAD+ + Malate => H+, proton + NADH + Oxaloacetate  (chloroplast)
   Genes: mMDH1 or MDH or PMDH1 or c-NAD-MDH1 or PMDH2

10. Mal dehydrogenase, EC 1.1.1.37
   H+, proton + NADH + Oxaloacetate => NAD+ + Malate  (chloroplast)
   Genes: mMDH1 or MDH or PMDH1 or c-NAD-MDH1 or PMDH2

11. Cit synthase, EC 2.3.3.1
   H2O, water + Oxaloacetate + Acetyl-Coenzyme A => H+, proton + Citrate + CoA  (chloroplast)
   Genes: ATCS

12. Aconitase dehydration, EC 4.2.1.3
   Citrate => H2O, water + cis-Aconitate  (chloroplast)
   Genes: ACO3 or ACO2

13. Aconitase hydration, EC 4.2.1.3
   H2O, water + cis-Aconitate => Isocitrate  (chloroplast)
   Genes: ACO3 or ACO2

14. iCit dehydrogenase, EC 1.1.1.42
   NADP+ + Isocitrate => NADPH + CO2, carbon dioxide + alpha-Ketoglutarate, 2-Oxoglutarate  (chloroplast)
   Genes: cICDH or AT5G14590 or ICDH

15. Cit synthase, EC 2.3.3.1
   H2O, water + Oxaloacetate + Acetyl-Coenzyme A => H+, proton + Citrate + CoA  (cytosol)
   Genes: CSY2 or CSY3

16. Aconitase dehydration, EC 4.2.1.3
   Citrate => H2O, water + cis-Aconitate  (cytosol)
   Genes: ACO1 or ACO3 or ACO2

17. Aconitase hydration, EC 4.2.1.3
   H2O, water + cis-Aconitate => Isocitrate  (cytosol)
   Genes: ACO1 or ACO3 or ACO2

18. iCit dehydrogenase, EC 1.1.1.41
   H+, proton + NAD+ + Isocitrate => NADH + CO2, carbon dioxide + alpha-Ketoglutarate, 2-Oxoglutarate  (cytosol)
   Genes: IDH-IV

19. iCit dehydrogenase, EC 1.1.1.42
   H+, proton + NADP+ + Isocitrate => CO2, carbon dioxide + NADPH + alpha-Ketoglutarate, 2-Oxoglutarate  (cytosol)
   Genes: cICDH

20. iCit lyase, EC 4.1.3.1
   Isocitrate => Glyoxylate + Succinate  (cytosol)
   Genes: ICL

21. Mal synthase, EC 2.3.3.9
   H2O, water + Acetyl-Coenzyme A + Glyoxylate => H+, proton + Malate + CoA  (cytosol)
   Genes: MLS

Genes: PPDK, 4*, NADP-ME1, NADP-ME2, NADP-ME3, NADP-ME4, mMDH1, MDH, PMDH1, c-NAD-MDH1, PMDH2, AT5G58330, CSY2, CSY3, ATCS, ACO1, ACO3, ACO2, IDH-IV, cICDH, AT5G14590, ICDH, ICL, MLS